One subsystem of Cylindrospermopsis_SEED_model (TZhang-ui/cyanobacteria-thermal-boundaries), a genome-scale metabolic model of an organism or community that the file does not name: 10 reactions and 8 genes.
The model file names no subsystems; reactions are grouped by the subsystem or pathway that their identifiers have in BiGG, VMH, KEGG or MetaCyc, so a group may be only a fragment of its pathway.

reaction | equation | compartment | EC | gene rule | PMID
maltose glucohydrolase | H2O + Maltose → 2 D-Glucose | cytosol_0 | 3.2.1.20 | HGD76_04205 or HGD76_05405 | -
Amylomaltase (maltotetraose) | Maltose + Maltotetraose ⇌ D-Glucose + Maltopentaose | cytosol_0 | 2.4.1.25, 2.4.1.8, 3.2.1.20 | HGD76_17545 | -
alpha,alpha-Trehalose:orthophosphate beta-D-glucosyltransferase | Phosphate + TRHL ⇌ D-Glucose + beta-D-Glucose 1-phosphate | cytosol_0 | 2.4.1.64 | HGD76_13410 and HGD76_13410 | -
Maltose phosphate 1 beta D glucosyltransferase | Phosphate + Maltose ⇌ D-Glucose + beta-D-Glucose 1-phosphate | cytosol_0 | 2.4.1.8 | HGD76_13410 and HGD76_13410 | -
Amylomaltase (maltopentaose) | Maltose + Maltopentaose ⇌ D-Glucose + Maltohexaose | cytosol_0 | 2.4.1.25, 2.4.1.8, 3.2.1.20 | HGD76_17545 | -
Amylomaltase (maltotriose) | Maltose + Amylotriose ⇌ D-Glucose + Maltotetraose | cytosol_0 | 2.4.1.25, 2.4.1.8, 3.2.1.20 | HGD76_17545 | -
beta-D-Glucose 1-phosphate 1,6-phosphomutase | beta-D-Glucose 1-phosphate ⇌ beta-D-Glucose 6-phosphate | cytosol_0 | 5.4.2.6 | HGD76_13075 or HGD76_13075 | -
ATP alpha D glucose 1 phosphate adenylyltransferase | ATP + Glucose-1-phosphate ⇌ PPi + ADPglucose | cytosol_0 | 2.7.7.27 | HGD76_05230 and unknown gene | -
3 phospho D glyceroyl phosphate alpha D glucose 1 phosphate 6 phosphotransferase | H+ + Glucose-1-phosphate + 1,3-Bisphospho-D-glycerate ⇌ 3-Phosphoglycerate + alpha-D-glucose-1,6-biphosphate | cytosol_0 | 2.7.1.106 | HGD76_13380 | -
CTP alpha D glucose 1 phosphate cytidylyltransferase | CTP + Glucose-1-phosphate ⇌ PPi + CDP-glucose | cytosol_0 | 2.7.7.33 | HGD76_19950 | -

Genes: HGD76_04205, HGD76_05405, HGD76_17545, HGD76_05230, HGD76_13410, HGD76_13380, HGD76_13075, HGD76_19950

Subsystem: Starch and sucrose metabolism